Lactobacillus gasseri strain 505 (Tjmoutinho/Lactobacillus): Glutathione metabolism
Organism: Lactobacillus gasseri
3 reactions and 3 genes.
The model file names no subsystems; reactions are grouped by the subsystem or pathway that their identifiers have in BiGG, VMH, KEGG or MetaCyc, so a group may be only a fragment of its pathway.

- H2O + Cys-Gly <=> Glycine + L-Cysteine in the cytosol. L-cysteinylglycine dipeptidase (EC 3.4.11.1, 3.4.11.2, 3.4.11.23), encoded by 1596__SBML_DOT&SBML_DOT__peg_._490 or 1596__SBML_DOT&SBML_DOT__peg_._134.
- L-Glutamate + Cys-Gly => H2O + GSH in the cytosol. glutathione gamma-glutamylaminopeptidase (EC 2.3.2.2, 3.4.19.13), no gene assigned.
- 2 GSH + H2S2O3 <=> H+ + Sulfite + Oxidized glutathione + H2S in the cytosol. Thiosulfate:thiol sulfurtransferase (EC 2.8.1.3), encoded by 1596__SBML_DOT&SBML_DOT__peg_._437.

Genes: 1596__SBML_DOT&SBML_DOT__peg_._490, 1596__SBML_DOT&SBML_DOT__peg_._134, 1596__SBML_DOT&SBML_DOT__peg_._437